Gut microbiome atlas model msp_0649: Citrate cycle (TCA cycle)
Organism: Acidaminococcus sp. Marseille-P4266 (metagenomic species pangenome msp_0649)
10 reactions.
The model file names no subsystems; reactions are grouped by the subsystem or pathway that their identifiers have in BiGG, VMH, KEGG or MetaCyc, so a group may be only a fragment of its pathway.

1. Oxalosuccinate:NADP+ oxidoreductase (decarboxylating) (rxn00199), EC 1.1.1.42
   H+ + Oxalosuccinate → CO2 + 2-Oxoglutarate  (cytosol)

2. 2-oxoglutarate:ferredoxin oxidoreductase (decarboxylating) (rxn14048), EC 1.2.7.3
   CoA + 2-Oxoglutarate + 2 Oxidizedferredoxin → CO2 + 2 H+ + Succinyl-CoA + 2 Reducedferredoxin  (cytosol)

3. (S)-malate:NAD+ oxidoreductase (rxn00248), EC 1.1.1.37
   NAD + L-Malate ⇌ NADH + Oxaloacetate + H+  (cytosol)

4. Pyruvate:carbon-dioxide ligase (ADP-forming) (rxn00250), EC 6.4.1.1
   ATP + Pyruvate + H2CO3 ⇌ ADP + Phosphate + Oxaloacetate + H+  (cytosol)

5. (S)-Malate hydro-lyase (rxn00799), EC 4.2.1.2
   L-Malate ⇌ H2O + Fumarate  (cytosol)

6. Succinate:ubiquinone oxidoreductase (rxn06109), EC 1.3.5.1
   Succinate + Q ⇌ Fumarate + QH2  (cytosol)

7. citrate hydro-lyase (rxn00974), EC 4.2.1.3, 4.2.1.4
   Citrate ⇌ H2O + cis-Aconitate  (cytosol)

8. isocitrate hydro-lyase (rxn01388), EC 4.2.1.3
   Isocitrate ⇌ H2O + cis-Aconitate  (cytosol)

9. Isocitrate:NADP+ oxidoreductase (decarboxylating) (rxn01387), EC 1.1.1.42
   NADPH + H+ + Oxalosuccinate → NADP + Isocitrate  (cytosol)

10. Isocitrate:NAD+ oxidoreductase (decarboxylating) (rxn00505), EC 1.1.1.41, 1.1.1.286
   NAD + Isocitrate → NADH + CO2 + 2-Oxoglutarate  (cytosol)